47715.1833 (emmamglass/ProbioticsAndWomensHealth): Transport
Organism: Lacticaseibacillus rhamnosus
43 reactions.
The model file names no subsystems; reactions are grouped by the subsystem or pathway that their identifiers have in BiGG, VMH, KEGG or MetaCyc, so a group may be only a fragment of its pathway.

1. manganese transport in via permease (no H+)
   Mn2+ [extracellular] <=> Mn2+ [cytosol]

2. Light_rxn_1
   2 NADPH [cytosol] + O2 [cytosol] + 14 H+ [cytosol] => 2 H2O [extracellular] + 12 H+ [extracellular] + 2 NADP [cytosol]

3. Nonpolar-Amino-Acid-Transporting Atpase, EC 3.6.3.22
   L-Valine [extracellular] + H2O [extracellular] + ATP [cytosol] => ADP [cytosol] + Phosphate [cytosol] + H+ [cytosol] + L-Valine [cytosol]

4. Riboflavin permease
   Riboflavin [extracellular] <=> Riboflavin [cytosol]

5. TRANS-RXN-227.cm
   Citrulline [extracellular] <=> Citrulline [cytosol]

6. Pantothenate transport via diffusion (extracellular to periplasm)
   PAN [extracellular] <=> PAN [cytosol]

7. calcium efflux  via ABC system, EC 3.6.3.-, 3.6.3.8, 7.2.2.h
   Ca2+ [extracellular] + H2O [extracellular] + ATP [cytosol] <=> Ca2+ [cytosol] + ADP [cytosol] + Phosphate [cytosol] + H+ [cytosol]

8. Cotransport of L-methionine and H+
   2 L-Methionine [extracellular] + 2 H+ [extracellular] <=> 2 L-Methionine [cytosol] + 2 H+ [cytosol]

9. Thiamine Transport Via Abc System, EC 7.6.2.p
   Thiamin [extracellular] + H2O [extracellular] + ATP [cytosol] => ADP [cytosol] + Phosphate [cytosol] + H+ [cytosol] + Thiamin [cytosol]

10. Cotransport of L-phenylalanine and H+
   2 L-Phenylalanine [extracellular] + 2 H+ [extracellular] <=> 2 L-Phenylalanine [cytosol] + 2 H+ [cytosol]

11. Chloride/Proton Antiport
   2 Cl- [extracellular] + H+ [extracellular] <=> H+ [cytosol] + 2 Cl- [cytosol]

12. deoxyinosine transport via diffusion (extracellular to periplasm)
   Deoxyinosine [extracellular] <=> Deoxyinosine [cytosol]

13. Cotransport of L-histidine and H+
   2 H+ [extracellular] + 2 L-Histidine [extracellular] <=> 2 H+ [cytosol] + 2 L-Histidine [cytosol]

14. TRANS-RXN0-205.cp
   Pyridoxol [extracellular] <=> Pyridoxol [cytosol]

15. Monosaccharide-Transporting Atpase, EC 3.6.3.17
   Thyminose [extracellular] + H2O [extracellular] + ATP [cytosol] => ADP [cytosol] + Phosphate [cytosol] + H+ [cytosol] + Thyminose [cytosol]

16. Light_rxn_2
   3 ADP [cytosol] + 3 Phosphate [extracellular] + 14 H+ [extracellular] <=> 3 H2O [cytosol] + 3 ATP [cytosol] + 11 H+ [cytosol]

17. D-glutamate transport in via sodium symport
   D-Glutamate [extracellular] + Na+ [extracellular] <=> D-Glutamate [cytosol] + Na+ [cytosol]

18. cobalt (Co+2) transport via diffusion (extracellular to periplasm)
   Co2+ [extracellular] <=> Co2+ [cytosol]

19. TRANS-RXN0-240.cp
   BIOT [extracellular] <=> BIOT [cytosol]

20. Nonpolar-Amino-Acid-Transporting Atpase, EC 3.6.3.22
   H2O [extracellular] + ATP [cytosol] + L-Tryptophan [extracellular] => ADP [cytosol] + Phosphate [cytosol] + L-Tryptophan [cytosol] + H+ [cytosol]

21. tryptophan uptake
   L-Tryptophan [extracellular] <=> L-Tryptophan [cytosol]

22. -
   L-Proline [extracellular] + L-Glutamate [extracellular] <=> L-Glutamate [cytosol] + L-Proline [cytosol]

23. Nicotinamide Transport
   Nicotinamide [extracellular] <=> Nicotinamide [cytosol]

24. L-tyrosine transport via diffusion (extracellular to periplasm)
   L-Tyrosine [extracellular] <=> L-Tyrosine [cytosol]

25. Folate Transport (Plasma Membrane)
   Folate [extracellular] <=> Folate [cytosol]

26. deoxyuridine transport via diffusion (extracellular to periplasm)
   Deoxyuridine [extracellular] <=> Deoxyuridine [cytosol]

27. nitrite Reductase (Ubiquinole-8, periplasm)
   3 Ubiquinol-8 [extracellular] + H+ [extracellular] + Nitrite [extracellular] => 3 Ubiquinone-8 [cytosol] + 2 H2O [cytosol] + NH3 [cytosol]

28. Trithionate Reductase
   Trithionate [extracellular] + Ubiquinol-8 [extracellular] <=> Sulfite [cytosol] + H2S2O3 [cytosol] + Ubiquinone-8 [cytosol]

29. Tetrathionate transport in via proton symport
   Tetrathionate [extracellular] + H+ [extracellular] <=> H+ [cytosol] + Tetrathionate [cytosol]

30. sulfate transport via sodium symport
   Sulfate [extracellular] + 2 Na+ [extracellular] <=> Sulfate [cytosol] + 2 Na+ [cytosol]

31. magnesium transport in/out via permease (no H+), EC 1.A.35.-.-
   Mg [extracellular] <=> Mg [cytosol]

32. Cotransport of L-leucine and H+
   2 H+ [extracellular] + 2 L-Leucine [extracellular] <=> 2 H+ [cytosol] + 2 L-Leucine [cytosol]

33. Aspartate:Na+ symporter
   L-Aspartate [extracellular] + Na+ [extracellular] <=> L-Aspartate [cytosol] + Na+ [cytosol]

34. Cotransport of L-alanine and H+
   2 L-Alanine [extracellular] + 2 H+ [extracellular] <=> 2 L-Alanine [cytosol] + 2 H+ [cytosol]

35. Asparagine/Na+ symporter
   L-Asparagine [extracellular] + Na+ [extracellular] <=> L-Asparagine [cytosol] + Na+ [cytosol]

36. Cotransport of L-serine and H+
   2 L-Serine [extracellular] + 2 H+ [extracellular] <=> 2 L-Serine [cytosol] + 2 H+ [cytosol]

37. L-threonine  via sodium symport (periplasm)
   L-Threonine [extracellular] + Na+ [extracellular] <=> L-Threonine [cytosol] + Na+ [cytosol]

38. L-Isoleucine Transport In Via Sodium Symport
   L-Isoleucine [extracellular] + Na+ [extracellular] <=> L-Isoleucine [cytosol] + Na+ [cytosol]

39. Cotransport of L-cysteine and H+
   2 H+ [extracellular] + 2 L-Cysteine [extracellular] <=> 2 H+ [cytosol] + 2 L-Cysteine [cytosol]

40. L-Lysine Transport Out Via Proton Antiport Reversible
   L-Lysine [extracellular] + H+ [extracellular] <=> L-Lysine [cytosol] + H+ [cytosol]

41. sodium independent glutamine/arginine exchange
   L-Arginine [extracellular] + L-Glutamine [extracellular] <=> L-Arginine [cytosol] + L-Glutamine [cytosol]

42. D-Glucose Transport Via Pep:Pyr Pts
   D-Glucose [extracellular] + Phosphoenolpyruvate [cytosol] => Pyruvate [cytosol] + D-glucose-6-phosphate [cytosol]

43. Cotransport of L-glycine and H+
   2 Glycine [extracellular] + 2 H+ [extracellular] <=> 2 Glycine [cytosol] + 2 H+ [cytosol]